ZS_bin_24_pep (JianfengLiu1/Biohydrogen_GEMs_iMeta): Alternate Carbon Metabolism
Organism: an organism or community that the file does not name
38 reactions and 27 genes.
The model file names no subsystems; reactions are grouped by the subsystem or pathway that their identifiers have in BiGG, VMH, KEGG or MetaCyc, so a group may be only a fragment of its pathway.

- Acetoacetate + Acetyl-CoA -> Acetoacetyl-CoA + Acetate in the cytosol. Acetyl-CoA:acetoacetyl-CoA transferase (EC 2.8.3.8, 2.8.3.9), encoded by ZS_bin_24_GM000749 or (ZS_bin_24_GM000748 and ZS_bin_24_GM000749).
- N-Acetyl-D-glucosamine 6-phosphate + H2O -> Acetate + D-Glucosamine 6-phosphate in the cytosol. N-acetylglucosamine-6-phosphate deacetylase (EC 3.5.1.25), encoded by ZS_bin_24_GM000696.
- D-Glucosamine 6-phosphate + H2O -> D-Fructose 6-phosphate + Ammonium in the cytosol. Glucosamine-6-phosphate deaminase (EC 3.5.99.6), encoded by ZS_bin_24_GM000695.
- D-Glyceraldehyde + H+ + NADH <-> Glycerol + NAD+ in the cytosol. Alcohol dehydrogenase (glycerol) (EC 1.1.1.21, 1.1.1.72), encoded by ZS_bin_24_GM000594.
- ATP + Glycerol -> ADP + Glycerol 3-phosphate + H+ in the cytosol. Glycerol kinase (EC 2.7.1.30), encoded by ZS_bin_24_GM000830.
- Glycerol 3-phosphate + NADP+ <-> Dihydroxyacetone phosphate + H+ + NADPH in the cytosol. Glycerol-3-phosphate dehydrogenase (NADP) (EC 1.1.1.94), encoded by ZS_bin_24_GM001018.
- L-Fuculose 1-phosphate <-> Dihydroxyacetone phosphate + L-Lactaldehyde in the cytosol. L-fuculose 1-phosphate aldolase (EC 4.1.2.17), encoded by ZS_bin_24_GM000007.
- D-Tagatose 1,6-biphosphate <-> Dihydroxyacetone phosphate + Glyceraldehyde 3-phosphate in the cytosol. Tagatose-bisphosphate aldolase (EC 4.1.2.40), no gene assigned.
- H2O + L-Lactaldehyde + NAD+ -> 2 H+ + L-Lactate + NADH in the cytosol. Lactaldehyde dehydrogenase (EC 1.2.1.22), encoded by ZS_bin_24_GM000114.
- Butanal + H2O + NAD+ -> Butyrate (n-C4:0) + 2 H+ + NADH in the cytosol. Aldehyde dehydrogenase (butanal, NAD), no gene assigned.
- Acetyl-CoA + Butyrate (n-C4:0) -> Acetate + Butanoyl-CoA in the cytosol. Acetyl-CoA:butyrate-CoA transferase (EC 2.8.3.8), encoded by ZS_bin_24_GM000749 or (ZS_bin_24_GM000748 and ZS_bin_24_GM000749).
- Allantoate + 2 H2O + 2 H+ -> CO2 + 2 Ammonium + (-)-Ureidoglycolate in the cytosol. Allantoate amidohydrolase (EC 3.5.3.9), encoded by ZS_bin_24_GM000733.
- Cyclic diguanosine monophosphate + H2O -> 5-Phosphoguanylyl(3->5)guanosine + H+ in the cytosol. 3,5-cyclic-nucleotide phosphodiesterase, encoded by ZS_bin_24_GM000720 or ZS_bin_24_GM000780 or ZS_bin_24_GM000842.
- ATP + Deoxyribose -> 2-Deoxy-D-ribose 5-phosphate + ADP + H+ in the cytosol. Deoxyribokinase (EC 2.7.1.15), no gene assigned.
- 2-Deoxy-D-ribose 5-phosphate -> Acetaldehyde + Glyceraldehyde 3-phosphate in the cytosol. Deoxyribose-phosphate aldolase (EC 4.1.2.4), encoded by ZS_bin_24_GM000610.
- Acetaldehyde + H2O + NAD+ -> Acetate + 2 H+ + NADH in the cytosol. Aldehyde dehydrogenase (acetaldehyde, NAD) (EC 1.2.1.3, 1.2.1.5), encoded by ZS_bin_24_GM000114.
- 2-Deoxy-D-ribose 1-phosphate <-> 2-Deoxy-D-ribose 5-phosphate in the cytosol. Phosphopentomutase 2 (deoxyribose) (EC 5.4.2.7), encoded by ZS_bin_24_GM000504.
- H+ + (S)-Methylmalonyl-CoA -> CO2 + Propanoyl-CoA in the cytosol. Methylmalonyl-CoA decarboxylase (EC 4.1.1.41, 4.1.1.9), no gene assigned.
- Phosphate + Propanoyl-CoA -> CoA + Propanoyl phosphate in the cytosol. Phosphate acetyltransferase (EC 2.3.1.222, 2.3.1.8), encoded by ZS_bin_24_GM000609.
- ADP + Propanoyl phosphate <-> ATP + Propionate (n-C3:0) in the cytosol. Propionate kinase (EC 2.7.2.15), encoded by ZS_bin_24_GM000087.
- ATP + D-Tagatose 6-phosphate -> ADP + H+ + D-Tagatose 1,6-biphosphate in the cytosol. Phosphofructokinase (EC 2.7.1.11, 2.7.1.144, 2.7.1.56), encoded by ZS_bin_24_GM000278.
- D-Mannose 1-phosphate <-> D-Mannose 6-phosphate in the cytosol. Phosphomannomutase (EC 5.4.2.8), encoded by ZS_bin_24_GM000081.
- Alpha-D-Ribose 1-phosphate <-> Alpha-D-Ribose 5-phosphate in the cytosol. Phosphopentomutase (EC 5.4.2.2, 5.4.2.7), encoded by ZS_bin_24_GM000504.
- 2-Oxoglutarate + O2 + Taurine -> Aminoacetaldehyde + CO2 + H+ + Sulfite + Succinate in the cytosol. Taurine dioxygenase (EC 1.14.11.17), no gene assigned.
- H2O + Alpha,alpha'-Trehalose 6-phosphate -> Phosphate + Trehalose in the cytosol. Trehalose-phosphatase (EC 3.1.3.12), encoded by ZS_bin_24_GM000461.
- Phosphate + Trehalose -> D-Glucose 1-phosphate + D-Glucose in the cytosol. TREP, encoded by ZS_bin_24_GM000460.
- Maltopentaose + Phosphate <-> D-Glucose 1-phosphate + Maltotetraose in the cytosol. Maltodextrin phosphorylase (maltopentaose) (EC 2.4.1.1), encoded by ZS_bin_24_GM000640.
- Maltohexaose + Phosphate <-> D-Glucose 1-phosphate + Maltopentaose in the cytosol. Maltodextrin phosphorylase (maltohexaose) (EC 2.4.1.1), encoded by ZS_bin_24_GM000640.
- Maltoheptaose + Phosphate <-> D-Glucose 1-phosphate + Maltohexaose in the cytosol. Maltodextrin phosphorylase (maltoheptaose) (EC 2.4.1.1), encoded by ZS_bin_24_GM000640.
- D-Glucose 1-phosphate <-> D-Glucose 6-phosphate in the cytosol. Phosphoglucomutase (EC 5.4.2.2, 5.4.2.5, 5.4.2.8), encoded by ZS_bin_24_GM000062 or ZS_bin_24_GM000629.
- Alpha-D-Galactose 1-phosphate + UDPglucose <-> D-Glucose 1-phosphate + UDPgalactose in the cytosol. UDPglucose--hexose-1-phosphate uridylyltransferase (EC 2.7.7.12), no gene assigned.
- Maltose + Maltohexaose -> D-Glucose + Maltoheptaose in the cytosol. Amylomaltase (maltohexaose) (EC 2.4.1.25), encoded by ZS_bin_24_GM000745.
- Maltose + Maltopentaose -> D-Glucose + Maltohexaose in the cytosol. Amylomaltase (maltopentaose) (EC 2.4.1.25), encoded by ZS_bin_24_GM000745.
- Maltose + Maltotetraose -> D-Glucose + Maltopentaose in the cytosol. Amylomaltase (maltotetraose) (EC 2.4.1.25), encoded by ZS_bin_24_GM000745.
- H2O + Maltotetraose -> D-Glucose + Maltotriose in the cytosol. Maltodextrin glucosidase (maltotetraose), no gene assigned.
- Maltose + Maltotriose -> D-Glucose + Maltotetraose in the cytosol. Amylomaltase (maltotriose) (EC 2.4.1.25), encoded by ZS_bin_24_GM000745.
- ATP + CoA + Phenylacetic acid -> AMP + Phenylacetyl-CoA + Diphosphate in the cytosol. Phenylacetate-CoA ligase (EC 6.2.1.30), encoded by ZS_bin_24_GM000259 or ZS_bin_24_GM000569.
- H2O + Phenylacetyl-CoA -> CoA + H+ + Phenylacetic acid in the cytosol. Phenylacetyl-CoA thioesterase, no gene assigned.